# Cardiolipin Biosynthesis CL(a-13:0/i-17:0/i-21:0/i-19:0)[rac] (SMP0454144)

Organism: Homo sapiens
Category: Metabolite Pathway / Metabolic

## Summary
Cardiolipin (CL) is an important component of the inner mitochondrial membrane where it constitutes about 20% of the total lipid composition. It is essential for the optimal function of numerous enzymes that are involved in mitochondrial energy metabolism (Wikipedia). Cardiolipin biosynthesis occurs mainly in the mitochondria, but there also exists an alternative synthesis route for CDP-diacylglycerol that takes place in the endoplasmic reticulum. This second route may supplement this pathway. All membrane-localized enzymes are coloured dark green in the image. First, dihydroxyacetone phosphate (or glycerone phosphate) from glycolysis is used by the cytosolic enzyme glycerol-3-phosphate dehydrogenase [NAD(+)] to synthesize sn-glycerol 3-phosphate. Second, the mitochondrial outer membrane enzyme glycerol-3-phosphate acyltransferase esterifies an acyl-group to the sn-1 position of sn-glycerol 3-phosphate to form 1-acyl-sn-glycerol 3-phosphate (lysophosphatidic acid or LPA). Third, the enzyme 1-acyl-sn-glycerol-3-phosphate acyltransferase converts LPA into phosphatidic acid (PA or 1,2-diacyl-sn-glycerol 3-phosphate) by esterifying an acyl-group to the sn-2 position of the glycerol backbone. PA is then transferred to the inner mitochondrial membrane to continue cardiolipin synthesis. Fourth, magnesium-dependent phosphatidate cytidylyltransferase catalyzes the conversion of PA into CDP-diacylglycerol. Fifth, CDP-diacylglycerol--glycerol-3-phosphate 3-phosphatidyltransferase synthesizes phosphatidylglycerophosphate (PGP). Sixth, phosphatidylglycerophosphatase and protein-tyrosine phosphatase dephosphorylates PGP to form phosphatidylglycerol (PG). Last, cardiolipin synthase catalyzes the synthesis of cardiolipin by transferring a phosphatidyl group from a second CDP-diacylglycerol to PG. It requires a divalent metal cation cofactor.

## Reactions among these elements
1. Dihydroxyacetone phosphate + NADH => Glycerol 3-phosphate + NAD; catalyst: Glycerol-3-phosphate dehydrogenase [NAD(+)], cytoplasmic (GPD1)
2. Anteisotridecanoyl-CoA + Glycerol 3-phosphate => Coenzyme A + LysoPA(a-13:0/0:0); catalyst: Glycerol-3-phosphate acyltransferase (GPAM)
3. LysoPA(a-13:0/0:0) + Isoheptadecanoyl-CoA => PA(a-13:0/i-17:0) + Coenzyme A; catalyst: 1-Acyl-sn-glycerol-3-phosphate acyltransferase epsilon (AGPAT5)
4. Cytidine triphosphate + PA(a-13:0/i-17:0) => Pyrophosphate + CDP-DG(a-13:0/i-17:0); catalyst: Phosphatidate cytidylyltransferase 2 (CDS2)
5. CDP-DG(a-13:0/i-17:0) + Glycerol 3-phosphate => PGP(a-13:0/i-17:0) + Cytidine monophosphate; catalyst: CDP-diacylglycerol--glycerol-3-phosphate 3-phosphatidyltransferase, mitochondrial (PGS1)

## Proteins
Glycerol-3-phosphate dehydrogenase [NAD(+)], cytoplasmic (GPD1, P21695); 1-Acyl-sn-glycerol-3-phosphate acyltransferase epsilon (AGPAT5, Q9NUQ2); Phosphatidate cytidylyltransferase 2 (CDS2, O95674); CDP-diacylglycerol--glycerol-3-phosphate 3-phosphatidyltransferase, mitochondrial (PGS1, Q32NB8); Phosphatidylglycerophosphatase and protein-tyrosine phosphatase 1 (PTPMT1, Q8WUK0); Cardiolipin synthase (CRLS1, Q9UJA2); Glycerol-3-phosphate acyltransferase

## Genes in the diagram
GPAM

## Metabolites
Anteisotridecanoyl-CoA; CDP-DG(a-13:0/i-17:0); CDP-DG(i-21:0/i-19:0); Coenzyme A; Cytidine monophosphate; Cytidine triphosphate; Dihydroxyacetone phosphate; Glycerol 3-phosphate; Hydrogen Ion; Isoheptadecanoyl-CoA; LysoPA(a-13:0/0:0); NAD; NADH; PA(a-13:0/i-17:0); PG(16:0/16:0); PGP(a-13:0/i-17:0); Phosphate; Pyrophosphate; Water

## References
PMID 16678169, PMID 21173190, PMID 22409430, PMID 18238778, PMID 16460752, PMID 24549054, PMID 7772607, PMID 14702039, PMID 17974005